Reactions with no subsystem in an organism or community that the file does not name (part 1 of 5)
Subsystem of Rice_Poolman (LucianaMartins26/DielModels), a genome-scale metabolic model of an organism or community that the file does not name. It holds 1735 reactions.

reaction | equation | compartment | EC | gene rule | PMID
(+)-NEOMENTHOL-DEHYDROGENASE-RXN | NADP + CPD-1905 → NADPH + CPD-1909 | defaultCompartment | - | - | -
(-)-MENTHOL-DEHYDROGENASE-RXN | --MENTHOL + NADP → NADPH + CPD-1909 | defaultCompartment | - | - | -
1.1.1.168-RXN | PANTOYL-LACTONE + NADP → NADPH + 2-DEHYDROPANTOYL-LACTONE | defaultCompartment | - | - | -
1.1.1.264-RXN-(NAD) | L-IDONATE + NAD ⇌ 5-DEHYDROGLUCONATE + NADH | defaultCompartment | - | - | -
1.1.1.264-RXN-(NADP) | NADP + L-IDONATE ⇌ NADPH + 5-DEHYDROGLUCONATE | defaultCompartment | - | - | -
GLUCONATE-5-DEHYDROGENASE-RXN-(NAD) | NAD + GLCN ⇌ 5-DEHYDROGLUCONATE + NADH | defaultCompartment | - | - | -
GLUCONATE-5-DEHYDROGENASE-RXN-(NADP) | NADP + GLCN ⇌ NADPH + 5-DEHYDROGLUCONATE | defaultCompartment | - | - | -
1.1.1.271-RXN | NADP + GUANOSINE_DIPHOSPHATE_FUCOSE → NADPH + GDP-4-DEHYDRO-6-DEOXY-D-MANNOSE | defaultCompartment | - | - | -
GDP-4-DEHYDRO-D-RHAMNOSE-REDUCTASE-RXN-(NAD) | CPD-353 + NAD ⇌ NADH + H+ + GDP-4-DEHYDRO-6-DEOXY-D-MANNOSE | defaultCompartment | - | - | -
GDP-4-DEHYDRO-D-RHAMNOSE-REDUCTASE-RXN-(NADP) | CPD-353 + NADP ⇌ NADPH + H+ + GDP-4-DEHYDRO-6-DEOXY-D-MANNOSE | defaultCompartment | - | - | -
GDPMANDEHYDRA-RXN | GDP-MANNOSE ⇌ H2O + GDP-4-DEHYDRO-6-DEOXY-D-MANNOSE | defaultCompartment | - | - | -
1.1.1.87-RXN | NAD + HOMO-I-CIT → NADH + 2K-ADIPATE + CARBON-DIOXIDE + H+ | defaultCompartment | - | - | -
2-KETO-ADIPATE-DEHYDROG-RXN | NAD + 2K-ADIPATE + CO-A ⇌ NADH + CARBON-DIOXIDE + GLUTARYL-COA | defaultCompartment | - | - | -
GLUTARYL-COA-DEHYDROG-RXN | GLUTARYL-COA + FAD ⇌ GLUTACONYL-COA + FADH2 | defaultCompartment | - | - | -
GLUTACONYL-COA-DECARBOXYLASE-RXN | GLUTACONYL-COA ⇌ CARBON-DIOXIDE + CROTONYL-COA | defaultCompartment | - | - | -
2KETO-4METHYL-PENTANOATE-DEHYDROG-RXN | NAD + 2K-4CH3-PENTANOATE + CO-A ⇌ NADH + ISOVALERYL-COA + CARBON-DIOXIDE | defaultCompartment | - | - | -
2.3.1.156-RXN | 3 MALONYL-COA + ISOVALERYL-COA → 4 CO-A + 3 CARBON-DIOXIDE + 3-METHYL-1-246-TRIHYDROXYPHENYLBUTAN | defaultCompartment | - | - | -
4-HYDROXYPHENYLPYRUVATE-DIOXYGENASE-RXN | OXYGEN-MOLECULE + P-HYDROXY-PHENYLPYRUVATE ⇌ Homogentisate + CARBON-DIOXIDE | defaultCompartment | - | - | -
HOMOGENTISATE-1,2-DIOXYGENASE-RXN | OXYGEN-MOLECULE + Homogentisate ⇌ 4-MALEYL-ACETOACETATE | defaultCompartment | - | - | -
MALEYLACETOACETATE-ISOMERASE-RXN | 4-MALEYL-ACETOACETATE ⇌ 4-FUMARYL-ACETOACETATE | defaultCompartment | - | - | -
FUMARYLACETOACETASE-RXN | H2O + 4-FUMARYL-ACETOACETATE ⇌ Fumarate + 3-KETOBUTYRATE | defaultCompartment | - | - | -
AICARSYN-RXN | P-RIBOSYL-4-SUCCCARB-AMINOIMIDAZOLE ⇌ Fumarate + AICAR | defaultCompartment | - | - | -
AICARTRANSFORM-RXN | AICAR + 10-FORMYL-THF → Tetrahydrofolate + PHOSPHORIBOSYL-FORMAMIDO-CARBOXAMIDE | defaultCompartment | - | - | -
2.1.1.19-RXN | Tetrahydrofolate + Trimethylsulfonium → CPD-7670 + 5-METHYL-THF | defaultCompartment | - | - | -
1.5.1.20-RXN-(NAD) | 5-METHYL-THF + NAD ⇌ METHYLENE-THF + NADH + H+ | defaultCompartment | - | - | -
1.5.1.15-RXN | METHYLENE-THF + NAD → NADH + 5,10-methenyl-thf | defaultCompartment | - | - | -
METHENYLTHFCYCLOHYDRO-RXN | H2O + 5,10-methenyl-thf ⇌ 10-FORMYL-THF | defaultCompartment | - | - | -
FORMYLTHFDEFORMYL-RXN | H2O + 10-FORMYL-THF → Tetrahydrofolate + Formate | defaultCompartment | - | - | -
1.2.1.2-RXN | Formate + NAD → NADH + CARBON-DIOXIDE | defaultCompartment | - | - | -
4.1.1.32-RXN | GTP + Oxaloacetate ⇌ GDP + PHOSPHO-ENOL-PYRUVATE + CARBON-DIOXIDE | defaultCompartment | - | - | -
2.5.1.19-RXN | PHOSPHO-ENOL-PYRUVATE + SHIKIMATE-5P → 3-ENOLPYRUVYL-SHIKIMATE-5P + Phosphate | defaultCompartment | - | - | -
CHORISMATE-SYNTHASE-RXN | 3-ENOLPYRUVYL-SHIKIMATE-5P → Phosphate + Chorismate | defaultCompartment | - | - | -
5.4.4.2-RXN | Chorismate ⇌ Isochorismate | defaultCompartment | - | - | -
ISOCHORMAT-RXN | H2O + Isochorismate → DIHYDRO-DIOH-BENZOATE + Pyruvate | defaultCompartment | - | - | -
2.6.1.18-RXN | L-ALPHA-ALANINE + MALONATE-S-ALD ⇌ B-ALANINE + Pyruvate | defaultCompartment | - | - | -
2.6.1.30-RXN | Pyruvate + PM → L-ALPHA-ALANINE + Pyridoxal | defaultCompartment | - | - | -
PYRIDOXKIN-RXN | ATP + Pyridoxal → Pyridoxal phosphate + ADP | defaultCompartment | - | - | -
2.6.1.58-RXN | Pyruvate + L-Phenylalanine ⇌ PHENYL-PYRUVATE + L-ALPHA-ALANINE | defaultCompartment | - | - | -
3-HYDROXY-KYNURENINASE-RXN | H2O + 3-HYDROXY-L-KYNURENINE ⇌ 3-HYDROXY-ANTHRANILATE + L-ALPHA-ALANINE | defaultCompartment | - | - | -
7KAPSYN-RXN | CPD-558 + L-ALPHA-ALANINE → CO-A + 8-AMINO-7-OXONONANOATE + CARBON-DIOXIDE | defaultCompartment | - | - | -
DAPASYN-RXN | S-ADENOSYLMETHIONINE + 8-AMINO-7-OXONONANOATE → S-ADENOSYL-4-METHYLTHIO-2-OXOBUTANOATE + 7-8-Diaminononanoate | defaultCompartment | - | - | -
DETHIOBIOTIN-SYN-RXN | CARBON-DIOXIDE + ATP + 7-8-Diaminononanoate → ADP + Dethiobiotin + Phosphate | defaultCompartment | - | - | -
2.8.1.6-RXN | 2 S-ADENOSYLMETHIONINE + Dethiobiotin + CPD-249 ⇌ 2 L-Methionine + BIOT + 2 5'-Deoxyadenosine | defaultCompartment | - | - | -
RXN-5985 | CPD-5662 ⇌ BIOT | defaultCompartment | - | - | -
HOMOCYSTEINE-S-METHYLTRANSFERASE-RXN | HOMO-CYS + S-ADENOSYLMETHIONINE ⇌ L-Methionine + ADENOSYL-HOMO-CYS | defaultCompartment | - | - | -
METHIONINE-GAMMA-LYASE-RXN | H2O + L-Methionine → 2-OXOBUTANOATE + CPD-7671 + NH3 | defaultCompartment | - | - | -
ACETOOHBUTSYN-RXN | 2-OXOBUTANOATE + Pyruvate → 2-ACETO-2-HYDROXY-BUTYRATE + CARBON-DIOXIDE | defaultCompartment | - | - | -
6.3.4.16-RXN | CARBON-DIOXIDE + H2O + 2 ATP + NH3 → 2 ADP + CARBAMOYL-P + Phosphate | defaultCompartment | - | - | -
ASPCARBTRANS-RXN | L-ASPARTATE + CARBAMOYL-P → CARBAMYUL-L-ASPARTATE + Phosphate | defaultCompartment | - | - | -
DIHYDROOROT-RXN | H2O + DI-H-OROTATE ⇌ CARBAMYUL-L-ASPARTATE | defaultCompartment | - | - | -
ORNCARBAMTRANSFER-RXN | CARBAMOYL-P + L-ORNITHINE → Phosphate + L-CITRULLINE | defaultCompartment | - | - | -
ARGSUCCINSYN-RXN | L-ASPARTATE + L-CITRULLINE + ATP → PPi + L-ARGININO-SUCCINATE + AMP | defaultCompartment | - | - | -
ARGSUCCINLYA-RXN | L-ARGININO-SUCCINATE → Fumarate + L-Arginine | defaultCompartment | - | - | -
ARGDECARBOX-RXN | L-Arginine → Agmatine + CARBON-DIOXIDE | defaultCompartment | - | - | -
AGMATIN-RXN | H2O + Agmatine ⇌ Putrescine + Urea | defaultCompartment | - | - | -
N-CARBAMOYLPUTRESCINE-AMIDASE-RXN | H2O + CPD-597 ⇌ Putrescine + NH3 + CARBON-DIOXIDE | defaultCompartment | - | - | -
SPERMIDINESYN-RXN | Putrescine + S-ADENOSYLMETHIONINAMINE → Spermidine + 5-METHYLTHIOADENOSINE | defaultCompartment | - | - | -
SPERMINE-SYNTHASE-RXN | Spermidine + S-ADENOSYLMETHIONINAMINE → Spermine + 5-METHYLTHIOADENOSINE | defaultCompartment | - | - | -
RXN-6421 | Spermine + H2O + OXYGEN-MOLECULE → CPD-313 + CPD-6121 + HYDROGEN-PEROXIDE | defaultCompartment | - | - | -
GLUTATHIONE-PEROXIDASE-RXN | 2 GSH + HYDROGEN-PEROXIDE → 2 H2O + OXIDIZED-GLUTATHIONE | defaultCompartment | - | - | -
1.8.4.9-RXN | AMP + Sulfite + OXIDIZED-GLUTATHIONE ⇌ 2 GSH + APS | defaultCompartment | - | - | -
ADENYLYLSULFKIN-RXN | APS + ATP → 3-phosphoadenylylsulfate + ADP | defaultCompartment | - | - | -
1.8.4.8-RXN | Red-Thioredoxin + 3-phosphoadenylylsulfate → PAP + Sulfite + Ox-Thioredoxin | defaultCompartment | - | - | -
3'(2'),5'-BISPHOSPHATE-NUCLEOTIDASE-RXN | H2O + PAP → AMP + Phosphate | defaultCompartment | - | - | -
RXN-1223 | UDP-GLUCOSE + Sulfite → H2O + UDP-SULFOQUINOVOSE | defaultCompartment | - | - | -
SULFITE-REDUCT-RXN | 3 NADPH + Sulfite → H2S + 3 NADP | defaultCompartment | - | - | -
ACETYLHOMOSER-CYS-RXN | H2S + CPD-667 → HOMO-CYS + Acetate | defaultCompartment | - | - | -
ACETATE--COA-LIGASE-RXN | ATP + CO-A + Acetate → PPi + ACETYL-COA + AMP | defaultCompartment | - | - | -
2-ISOPROPYLMALATESYN-RXN | H2O + 2-KETO-ISOVALERATE + ACETYL-COA ⇌ CO-A + 3-CARBOXY-3-HYDROXY-ISOCAPROATE | defaultCompartment | - | - | -
1.1.1.34-RXN | CO-A + Mevalonic acid + 2 NADP → 2 NADPH + 3-HYDROXY-3-METHYL-GLUTARYL-COA | defaultCompartment | - | - | -
HYDROXYMETHYLGLUTARYL-COA-LYASE-RXN | 3-HYDROXY-3-METHYL-GLUTARYL-COA ⇌ ACETYL-COA + 3-KETOBUTYRATE | defaultCompartment | - | - | -
2.3.1.162-RXN | TAXA-42011-DIEN-5A-OL + ACETYL-COA → CO-A + TAXA-42011-DIEN-5-ALPHA-YL-ACETATE | defaultCompartment | - | - | -
1.2.1.25-RXN | 2-KETO-ISOVALERATE + NAD + CO-A → NADH + CARBON-DIOXIDE + ISOBUTYRYL-COA | defaultCompartment | - | - | -
MEPROPCOA-FAD-RXN | ISOBUTYRYL-COA + FAD → FADH2 + METHACRYLYL-COA | defaultCompartment | - | - | -
METHYLACYLYLCOA-HYDROXY-RXN | H2O + METHACRYLYL-COA → 3-HYDROXY-ISOBUTYRYL-COA | defaultCompartment | - | - | -
3-HYDROXYISOBUTYRYL-COA-HYDROLASE-RXN | H2O + 3-HYDROXY-ISOBUTYRYL-COA → CO-A + 3-HYDROXY-ISOBUTYRATE | defaultCompartment | - | - | -
1.2.1.27-RXN | NAD + CH3-MALONATE-S-ALD + CO-A → PROPIONYL-COA + NADH + CARBON-DIOXIDE | defaultCompartment | - | - | -
LACCOA-RXN | PROPIONYL-COA + D-LACTATE → Propionate + D-LACTOYL-COA | defaultCompartment | - | - | -
PROPIONATE--COA-LIGASE-RXN | Propionate + ATP + CO-A → PROPIONYL-COA + PPi + AMP | defaultCompartment | - | - | -
PROPCOASYN-RXN | FADH2 + ACRYLYL-COA ⇌ PROPIONYL-COA + FAD | defaultCompartment | - | - | -
PROPIONATE-COA-TRANSFERASE-RXN | Propionate + ACETYL-COA → PROPIONYL-COA + Acetate | defaultCompartment | - | - | -
ACETATEKIN-RXN | ATP + Acetate → ACETYL-P + ADP | defaultCompartment | - | - | -
R11-RXN | BUTYRYL-COA + Acetate ⇌ Butyrate + ACETYL-COA | defaultCompartment | - | - | -
BUTYRATE-KINASE-RXN | Butyrate + ATP ⇌ BUTYRYL-P + ADP | defaultCompartment | - | - | -
PHOSPHATE-BUTYRYLTRANSFERASE-RXN | BUTYRYL-COA + Phosphate ⇌ CO-A + BUTYRYL-P | defaultCompartment | - | - | -
2KETO-3METHYLVALERATE-RXN | NAD + CO-A + 2-KETO-3-METHYL-VALERATE → NADH + CARBON-DIOXIDE + 2-METHYL-BUTYRYL-COA | defaultCompartment | - | - | -
6PGLUCONDEHYDROG-RXN-(NADP) | NADP + CPD-2961 ⇌ NADPH + RIBULOSE-5P + CARBON-DIOXIDE | defaultCompartment | - | - | -
DIOHBUTANONEPSYN-RXN | RIBULOSE-5P → Formate + DIHYDROXY-BUTANONE-P | defaultCompartment | - | - | -
ARYLFORMAMIDASE-RXN | H2O + N-FORMYLKYNURENINE ⇌ Formate + L-KYNURENINE | defaultCompartment | - | - | -
FHLMULTI-RXN | Formate → HYDROGEN-MOLECULE + CARBON-DIOXIDE | defaultCompartment | - | - | -
H2-METHYLENE-THMPT-DEHYDRO-RXN | HYDROGEN-MOLECULE + 5,10-Methenyltetrahydromethanopterin → 5,10-Methylenetetrahydromethanopterin + H+ | defaultCompartment | - | - | -
1.5.99.9-RXN | Factor-420 + 5,10-Methylenetetrahydromethanopterin → Reduced-Factor-F420 + 5,10-Methenyltetrahydromethanopterin | defaultCompartment | - | - | -
3.5.4.27-RXN | H2O + 5,10-Methenyltetrahydromethanopterin → FORMYL-THMPT | defaultCompartment | - | - | -
HYDROG-RXN | HYDROGEN-MOLECULE + 2 Oxidized-ferredoxins → 2 Reduced-ferredoxins + 2 H+ | defaultCompartment | - | - | -
FERREDOXIN--NITRITE-REDUCTASE-RXN | Nitrite + 6 Reduced-ferredoxins → 6 Oxidized-ferredoxins + NH3 | defaultCompartment | - | - | -
GLUTAMATE-SYNTHASE-(FERREDOXIN)-RXN | 2 Oxidized-ferredoxins + 2 L-Glutamate → 2-KETOGLUTARATE + L-Glutamine + 2 Reduced-ferredoxins | defaultCompartment | - | - | -
ANTHRANSYN-RXN | Chorismate + L-Glutamine ⇌ Pyruvate + L-Glutamate + Anthranilate | defaultCompartment | - | - | -
ANTHRANILATE-N-BENZOYLTRANSFERASE-RXN | Anthranilate + Benzoyl-CoA → CO-A + CPD-423 | defaultCompartment | - | - | -
4-COUMARATE--COA-LIGASE-RXN | 4-Coumarate + ATP + CO-A → PPi + COUMARYL-COA + AMP | defaultCompartment | - | - | -
2.3.1.133-RXN | Shikimate + COUMARYL-COA → CO-A + CPD-412 | defaultCompartment | - | - | -
ACETALD-DEHYDROG-RXN | CO-A + NAD + Acetaldehyde → NADH + ACETYL-COA | defaultCompartment | - | - | -
2.3.1.167-RXN | 10-DEACETYLBACCATIN-III + ACETYL-COA → CO-A + BACCATIN-III | defaultCompartment | - | - | -
AKPTHIOL-RXN | CO-A + CPD-299 → D-ALANINE + ACETYL-COA | defaultCompartment | - | - | -
2.3.1.89-RXN | H2O + DELTA{1}-PIPERIDEINE-2-6-DICARBOXYLATE + ACETYL-COA → CO-A + N-ACETYL-L-2-AMINO-6-OXO-PIMELATE | defaultCompartment | - | - | -
RXN-4822 | N-ACETYL-L-2-AMINO-6-OXO-PIMELATE + L-Glutamate → CPD-1771 + 2-KETOGLUTARATE | defaultCompartment | - | - | -
N-ACETYLDIAMINOPIMELATE-DEACETYLASE-RXN | H2O + CPD-1771 → Acetate + LL-DIAMINOPIMELATE | defaultCompartment | - | - | -
RXN-1408 | indol + Acetate → Indoleacetate | defaultCompartment | - | - | -
2.4.1.121-RXN | UDP-GLUCOSE + Indoleacetate → CPD-1102 + UDP | defaultCompartment | - | - | -
2.3.1.72-RXN | CPD-1102 + MYO-INOSITOL → beta-D-Glucose + CPD-165 | defaultCompartment | - | - | -
ALDOSE-1-EPIMERASE-RXN | ALPHA-GLUCOSE ⇌ beta-D-Glucose | defaultCompartment | - | - | -
GLC_tx | x_GLC ⇌ beta-D-Glucose | defaultCompartment | - | - | -
GLUCISOM-RXN | beta-D-Glucose ⇌ D-Fructose | defaultCompartment | - | - | -
FRUCTOKINASE-RXN | D-Fructose + ATP → FRUCTOSE-6P + ADP | defaultCompartment | - | - | -
2.7.1.90-RXN | FRUCTOSE-6P + PPi → FRUCTOSE-16-DIPHOSPHATE + Phosphate | defaultCompartment | - | - | -
F16ALDOLASE-RXN | FRUCTOSE-16-DIPHOSPHATE ⇌ DIHYDROXY-ACETONE-PHOSPHATE + Glyceraldehyde3-phosphate | defaultCompartment | - | - | -
1.2.1.13-RXN | NADP + Phosphate + Glyceraldehyde3-phosphate ⇌ NADPH + 1,3-Bisphospho-D-glycerate | defaultCompartment | - | - | -
PHOSGLYPHOS-RXN | 1,3-Bisphospho-D-glycerate + ADP ⇌ 3-Phosphoglycerate + ATP | defaultCompartment | - | - | -
3PGAREARR-RXN | 3-Phosphoglycerate ⇌ 2-PG | defaultCompartment | - | - | -
2PGADEHYDRAT-RXN | 2-PG ⇌ H2O + PHOSPHO-ENOL-PYRUVATE | defaultCompartment | - | - | -
DAHPSYN-RXN | H2O + PHOSPHO-ENOL-PYRUVATE + ERYTHROSE-4P → Phosphate + 3-DEOXY-D-ARABINO-HEPTULOSONATE-7-P | defaultCompartment | - | - | -
3-DEHYDROQUINATE-SYNTHASE-RXN | 3-DEOXY-D-ARABINO-HEPTULOSONATE-7-P → 5-Dehydroquinate + Phosphate | defaultCompartment | - | - | -
3-DEHYDROQUINATE-DEHYDRATASE-RXN | 5-Dehydroquinate ⇌ H2O + 3-DEHYDRO-SHIKIMATE | defaultCompartment | - | - | -
DHSHIKIMATE-DEHYDRO-RXN | 3-DEHYDRO-SHIKIMATE → H2O + 3,4-DIHYDROXYBENZOATE | defaultCompartment | - | - | -
RXN-7968-(NAD) | Shikimate + NAD ⇌ 3-DEHYDRO-SHIKIMATE + NADH + H+ | defaultCompartment | - | - | -
RXN-7968-(NADP) | NADP + Shikimate ⇌ NADPH + 3-DEHYDRO-SHIKIMATE + H+ | defaultCompartment | - | - | -
SHIKIMATE-5-DEHYDROGENASE-RXN | NADP + Shikimate ⇌ NADPH + 3-DEHYDRO-SHIKIMATE | defaultCompartment | - | - | -
KDO-8PSYNTH-RXN | H2O + PHOSPHO-ENOL-PYRUVATE + ARABINOSE-5P → Phosphate + KDO-8P | defaultCompartment | - | - | -
KDO-8PPHOSPHAT-RXN | H2O + KDO-8P → KDO + Phosphate | defaultCompartment | - | - | -
CPM-KDOSYNTH-RXN | KDO + CTP → CMP-KDO + PPi | defaultCompartment | - | - | -
PEPCARBOX-RXN | H2O + PHOSPHO-ENOL-PYRUVATE + CARBON-DIOXIDE → Phosphate + Oxaloacetate | defaultCompartment | - | - | -
ASPAMINOTRANS-RXN | L-ASPARTATE + 2-KETOGLUTARATE ⇌ Oxaloacetate + L-Glutamate | defaultCompartment | - | - | -
1.5.1.9-RXN | Saccharopine + NAD + H2O ⇌ NADH + Allysine + L-Glutamate | defaultCompartment | - | - | -
1.2.1.31-RXN-(NAD) | NAD + H2O + Allysine ⇌ CPD-468 + NADH + H+ | defaultCompartment | - | - | -
1.2.1.31-RXN-(NADP) | H2O + Allysine + NADP ⇌ CPD-468 + H+ + NADPH | defaultCompartment | - | - | -
2-AMINOADIPATE-AMINOTRANSFERASE-RXN | CPD-468 + 2-KETOGLUTARATE ⇌ 2K-ADIPATE + L-Glutamate | defaultCompartment | - | - | -
3-SULFINOALANINE-AMINOTRANSFERASE-RXN | 3-SULFINOALANINE + 2-KETOGLUTARATE ⇌ L-Glutamate + 3-SULFINYL-PYRUVATE | defaultCompartment | - | - | -
ALANINE-AMINOTRANSFERASE-RXN | L-ALPHA-ALANINE + 2-KETOGLUTARATE ⇌ Pyruvate + L-Glutamate | defaultCompartment | - | - | -
BRANCHED-CHAINAMINOTRANSFERILEU-RXN | L-Isoleucine + 2-KETOGLUTARATE ⇌ L-Glutamate + 2-KETO-3-METHYL-VALERATE | defaultCompartment | - | - | -
BRANCHED-CHAINAMINOTRANSFERLEU-RXN | L-Leucine + 2-KETOGLUTARATE ⇌ 2K-4CH3-PENTANOATE + L-Glutamate | defaultCompartment | - | - | -
BRANCHED-CHAINAMINOTRANSFERVAL-RXN | L-Valine + 2-KETOGLUTARATE ⇌ 2-KETO-ISOVALERATE + L-Glutamate | defaultCompartment | - | - | -
DIHYDROFOLATESYNTH-RXN | 7,8-dihydropteroate + ATP + L-Glutamate → Dihydrofolate + ADP + Phosphate | defaultCompartment | - | - | -
DIHYDROFOLATEREDUCT-RXN | NADP + Tetrahydrofolate ⇌ NADPH + Dihydrofolate | defaultCompartment | - | - | -
FGAMSYN-RXN | L-Glutamine + 5-P-RIBOSYL-N-FORMYLGLYCINEAMIDE + H2O + ATP ⇌ ADP + 5-PHOSPHORIBOSYL-N-FORMYLGLYCINEAMIDINE + Phosphate + L-Glutamate | defaultCompartment | - | - | -
GLT_tx | x_GLT ⇌ L-Glutamate | defaultCompartment | - | - | -
GLUTAMATE-DEHYDROGENASE-(NAD(P)+)-RXN-(NAD) | NAD + H2O + L-Glutamate ⇌ NADH + 2-KETOGLUTARATE + NH3 | defaultCompartment | - | - | -
2-OXOGLUT-DECARBOX-RXN | THIAMINE-PYROPHOSPHATE + 2-KETOGLUTARATE → CARBON-DIOXIDE + SUCCINATE-SEMIALDEHYDE-THIAMINE-PPI | defaultCompartment | - | - | -
SHCHCSYNTH-RXN | Isochorismate + SUCCINATE-SEMIALDEHYDE-THIAMINE-PPI → THIAMINE-PYROPHOSPHATE + SUCCINYL-OH-CYCLOHEXADIENE-COOH + Pyruvate | defaultCompartment | - | - | -
ACETOLACTSYN-RXN | 2 Pyruvate → CARBON-DIOXIDE + 2-ACETO-LACTATE | defaultCompartment | - | - | -
AIRCARBOXY-RXN | PHOSPHORIBOSYL-CARBOXY-AMINOIMIDAZOLE ⇌ 5-PHOSPHORIBOSYL-5-AMINOIMIDAZOLE + CARBON-DIOXIDE | defaultCompartment | - | - | -
AIRS-RXN | ATP + 5-PHOSPHORIBOSYL-N-FORMYLGLYCINEAMIDINE ⇌ 5-PHOSPHORIBOSYL-5-AMINOIMIDAZOLE + Phosphate + ADP | defaultCompartment | - | - | -
RXN0-742 | ATP + H2CO3 + 5-PHOSPHORIBOSYL-5-AMINOIMIDAZOLE → ADP + CPD0-181 + Phosphate | defaultCompartment | - | - | -
RXN0-743 | CPD0-181 ⇌ PHOSPHORIBOSYL-CARBOXY-AMINOIMIDAZOLE | defaultCompartment | - | - | -
SAICARSYN-RXN | L-ASPARTATE + PHOSPHORIBOSYL-CARBOXY-AMINOIMIDAZOLE + ATP ⇌ ADP + P-RIBOSYL-4-SUCCCARB-AMINOIMIDAZOLE + Phosphate | defaultCompartment | - | - | -
BETA-UREIDOPROPIONASE-RXN | H2O + 3-UREIDO-PROPIONATE ⇌ B-ALANINE + NH3 + CARBON-DIOXIDE | defaultCompartment | - | - | -
B_ALA_tx | x_BALANINE ⇌ B-ALANINE | defaultCompartment | - | - | -
PANTOATE-BETA-ALANINE-LIG-RXN | L-PANTOATE + ATP + B-ALANINE → PPi + PAN + AMP | defaultCompartment | - | - | -
PANTOTHENATE-KIN-RXN | ATP + PAN → 4-P-PANTOTHENATE + ADP | defaultCompartment | - | - | -
P-PANTOCYSLIG-RXN | L-Cysteine + CTP + 4-P-PANTOTHENATE → PPi + R-4-PHOSPHOPANTOTHENOYL-L-CYSTEINE + CMP | defaultCompartment | - | - | -
P-PANTOCYSDECARB-RXN | R-4-PHOSPHOPANTOTHENOYL-L-CYSTEINE → CARBON-DIOXIDE + PANTETHEINE-P | defaultCompartment | - | - | -
PANTEPADENYLYLTRAN-RXN | ATP + PANTETHEINE-P → PPi + DEPHOSPHO-COA | defaultCompartment | - | - | -
DEPHOSPHOCOAKIN-RXN | ATP + DEPHOSPHO-COA → CO-A + ADP | defaultCompartment | - | - | -
CINNAMOYL-COA-REDUCTASE-RXN | CO-A + NADP + Cinnamaldehyde ⇌ NADPH + CINNAMOYL-COA | defaultCompartment | - | - | -
RXN-2002 | H2O + CINNAMOYL-COA ⇌ HYDROXYCINNAMOYL-COA | defaultCompartment | - | - | -
RXN-2003 | NADP + HYDROXYCINNAMOYL-COA ⇌ NADPH + OXOCINNAMOYL-COA | defaultCompartment | - | - | -
RXN-2006 | CO-A + OXOCINNAMOYL-COA ⇌ Benzoyl-CoA + ACETYL-COA | defaultCompartment | - | - | -
RXN-2005 | H2O + Benzoyl-CoA → CO-A + Benzoate | defaultCompartment | - | - | -
RXN-2007 | Benzoate + NADPH + OXYGEN-MOLECULE → H2O + CPD-110 + NADP | defaultCompartment | - | - | -
RXN-1981 | Isochorismate ⇌ CPD-110 + Pyruvate | defaultCompartment | - | - | -
ALANINE--GLYOXYLATE-AMINOTRANSFERASE-RXN | L-ALPHA-ALANINE + Glyoxalate ⇌ Glycine + Pyruvate | defaultCompartment | - | - | -
AKBLIG-RXN | Glycine + ACETYL-COA → CO-A + AMINO-OXOBUT | defaultCompartment | - | - | -
THREOSPON-RXN | AMINO-OXOBUT → AMINO-ACETONE + CARBON-DIOXIDE | defaultCompartment | - | - | -
AMACETOXID-RXN | AMINO-ACETONE + H2O + OXYGEN-MOLECULE → METHYL-GLYOXAL + HYDROGEN-PEROXIDE + NH3 | defaultCompartment | - | - | -
L-ASCORBATE-PEROXIDASE-RXN | HYDROGEN-PEROXIDE + L-Ascorbate → 2 H2O + L-DEHYDRO-ASCORBATE | defaultCompartment | - | - | -
1.8.5.1-RXN | L-DEHYDRO-ASCORBATE + 2 GSH → OXIDIZED-GLUTATHIONE + L-Ascorbate | defaultCompartment | - | - | -
DOPAMINE-BETA-MONOOXYGENASE-RXN | Dopamine + OXYGEN-MOLECULE + L-Ascorbate → L-DEHYDRO-ASCORBATE + H2O + Arterenol | defaultCompartment | - | - | -
RXN66-241 | Arterenol + S-ADENOSYLMETHIONINE → ADENOSYL-HOMO-CYS + L-EPINEPHRINE | defaultCompartment | - | - | -
2.1.1.103-RXN | S-ADENOSYLMETHIONINE + PHOSPHORYL-ETHANOLAMINE ⇌ CPD-406 + ADENOSYL-HOMO-CYS | defaultCompartment | - | - | -
ADENOSYLHOMOCYSTEINASE-RXN | H2O + ADENOSYL-HOMO-CYS → HOMO-CYS + Adenosine | defaultCompartment | - | - | -
ADENODEAMIN-RXN | H2O + Adenosine → Inosine + NH3 | defaultCompartment | - | - | -
INOPHOSPHOR-RXN | Inosine + Phosphate → RIBOSE-1P + HYXN | defaultCompartment | - | - | -
HYPXPRIBOSYLTRAN-RXN | PRPP + HYXN → IMP + PPi | defaultCompartment | - | - | -
ADENYLOSUCCINATE-SYNTHASE-RXN | L-ASPARTATE + GTP + IMP → GDP + Phosphate + Adenylosuccinate | defaultCompartment | - | - | -
AMPSYN-RXN | Adenylosuccinate → AMP + Fumarate | defaultCompartment | - | - | -
FUMHYDR-RXN | L-Malate ⇌ H2O + Fumarate | defaultCompartment | - | - | -
R601-RXN | REDUCED-MENAQUINONE + Fumarate + 2 H+ → VITAMIN K {2} + Succinate | defaultCompartment | - | - | -
METBALT-RXN | Succinate + NH3 + 2-OXOBUTANOATE → H2O + O-SUCCINYL-L-HOMOSERINE | defaultCompartment | - | - | -
O-SUCCHOMOSERLYASE-RXN | L-Cysteine + O-SUCCINYL-L-HOMOSERINE → Succinate + L-CYSTATHIONINE | defaultCompartment | - | - | -
NARINGENIN-3-DIOXYGENASE-RXN | NARINGENIN-CMPD + 2-KETOGLUTARATE + OXYGEN-MOLECULE ⇌ DIHYDROKAEMPFEROL-CMPD + CARBON-DIOXIDE + Succinate | defaultCompartment | - | - | -
RXN-7775 | CPD-6994 + 2-KETOGLUTARATE + OXYGEN-MOLECULE ⇌ CARBON-DIOXIDE + CPD-474 + Succinate | defaultCompartment | - | - | -
mit_Suc_tx | Succinate ⇌ Suc | defaultCompartment | - | - | -
mit_Complex_II | Q + Suc → ubiquinol-2 + Fum | defaultCompartment | - | - | -
mit_Fum_tx | Fumarate ⇌ Fum | defaultCompartment | - | - | -
mit_Fumarase | H2O + Fum ⇌ Mal | defaultCompartment | - | - | -
mit_MalDH | NAD_mit + Mal ⇌ NAD_mitH + OxalAc + H+ | defaultCompartment | - | - | -
mit_AlphaKGDH | NAD_mit + CoA + AlphaKG ⇌ SucCoA + NAD_mitH + H+ + mit_CO2 | defaultCompartment | - | - | -
mit_Complex_I | NAD_mitH + 5 H+ + Q → ubiquinol-2 + NAD_mit + 4 H+ | defaultCompartment | - | - | -
mit_IsoCitDH | NAD_mit + IsoCitrate ⇌ NAD_mitH + 2 H+ + mit_CO2 + AlphaKG | defaultCompartment | - | - | -
mit_AKG_tx | 2-KETOGLUTARATE ⇌ AlphaKG | defaultCompartment | - | - | -
mit_CO2_tx | CARBON-DIOXIDE ⇌ mit_CO2 | defaultCompartment | - | - | -
mit_PyrDH | NAD_mit + Pyr + CoA → mit_CO2 + AcCoA + NAD_mitH | defaultCompartment | - | - | -
mit_CitSynth | H2O + OxalAc + AcCoA ⇌ CoA + Citrate | defaultCompartment | - | - | -
mit_AconDHatase | Citrate ⇌ CisAconitate | defaultCompartment | - | - | -
mit_AconHydr | CisAconitate ⇌ IsoCitrate | defaultCompartment | - | - | -
mit_Cit_tx | Citrate (CIT) ⇌ Citrate (Citrate) | defaultCompartment | - | - | -
mit_SucThioK | SucCoA + ADP + Phosphate ⇌ Suc + CoA + ATP | defaultCompartment | - | - | -
mit_OAA_tx | Oxaloacetate ⇌ OxalAc | defaultCompartment | - | - | -
mit_Mal_tx | L-Malate ⇌ Mal | defaultCompartment | - | - | -
CARBAMATE-KINASE-RXN | CARBON-DIOXIDE + ATP + NH3 → CARBAMOYL-P + ADP | defaultCompartment | - | - | -
RXN-9 | CARBAMOYL-P + L-CANALINE → Phosphate + O-UREIDOHOMOSERINE | defaultCompartment | - | - | -
RXN-10 | L-ASPARTATE + ATP + O-UREIDOHOMOSERINE → canavaninosuccinate + PPi + AMP | defaultCompartment | - | - | -
RXN-22 | canavaninosuccinate → Fumarate + Canavanine | defaultCompartment | - | - | -
RXN-34 | H2O + Canavanine → L-CANALINE + Urea | defaultCompartment | - | - | -
ALLANTOICASE-RXN | H2O + Allantoate ⇌ CPD-1091 + Urea | defaultCompartment | - | - | -
UREASE-RXN | H2O + Urea → 2 NH3 + CARBON-DIOXIDE | defaultCompartment | - | - | -
CARBPSYN-RXN | L-Glutamine + CARBON-DIOXIDE + 2 H2O + 2 ATP → 2 ADP + CARBAMOYL-P + Phosphate + L-Glutamate | defaultCompartment | - | - | -
GLUTAMATE-DEHYDROGENASE-(NAD(P)+)-RXN-(NADP) | NADP + L-Glutamate ⇌ NADPH + NH3 + 2-KETOGLUTARATE | defaultCompartment | - | - | -
CYSTEINE-AMINOTRANSFERASE-RXN | L-Cysteine + 2-KETOGLUTARATE → 3-MERCAPTO-PYRUVATE + L-Glutamate | defaultCompartment | - | - | -
GLUTAMATE-N-ACETYLTRANSFERASE-RXN | L-Glutamate + N-ALPHA-ACETYLORNITHINE ⇌ ACETYL-GLU + L-ORNITHINE | defaultCompartment | - | - | -
ORNDECARBOX-RXN | L-ORNITHINE → Putrescine + CARBON-DIOXIDE | defaultCompartment | - | - | -
CO2_tx | x_CO2 ⇌ CARBON-DIOXIDE | defaultCompartment | - | - | -
GCVMULTI-RXN | NAD + Glycine + Tetrahydrofolate ⇌ METHYLENE-THF + NADH + CARBON-DIOXIDE + NH3 | defaultCompartment | - | - | -
1.5.1.20-RXN-(NADP) | NADP + 5-METHYL-THF ⇌ NADPH + METHYLENE-THF + H+ | defaultCompartment | - | - | -
3-CH3-2-OXOBUTANOATE-OH-CH3-XFER-RXN | H2O + METHYLENE-THF + 2-KETO-ISOVALERATE → 2-DEHYDROPANTOATE + Tetrahydrofolate | defaultCompartment | - | - | -
FORMATETHFLIG-RXN | Formate + ATP + Tetrahydrofolate → 10-FORMYL-THF + ADP + Phosphate | defaultCompartment | - | - | -
GART-RXN | 5-PHOSPHO-RIBOSYL-GLYCINEAMIDE + 10-FORMYL-THF → Tetrahydrofolate + 5-P-RIBOSYL-N-FORMYLGLYCINEAMIDE | defaultCompartment | - | - | -
GLYCINE-FORMIMINOTRANSFERASE-RXN | CPD-671 + Glycine ⇌ Tetrahydrofolate + N-FORMIMINO-GLYCINE | defaultCompartment | - | - | -
RXN-6102 | ATP + Tetrahydrofolate + L-Glutamate → CPD-5725 + ADP + Phosphate | defaultCompartment | - | - | -
GLYOHMETRANS-RXN | H2O + METHYLENE-THF + Glycine → L-Serine + Tetrahydrofolate | defaultCompartment | - | - | -
4.3.1.17-RXN | L-Serine → Pyruvate + NH3 | defaultCompartment | - | - | -
D-LACTATE-DEHYDROGENASE-(CYTOCHROME)-RXN | D-LACTATE + 2 Cytochromes-C ⇌ 2 Cytochromes-C-Reduced + Pyruvate | defaultCompartment | - | - | -
DIHYDRODIPICSYN-RXN | Pyruvate + L-ASPARTATE-SEMIALDEHYDE → 2 H2O + 2,3-dihydrodipicolinate | defaultCompartment | - | - | -
DIHYDROPICRED-RXN-(NAD) | DELTA{1}-PIPERIDEINE-2-6-DICARBOXYLATE + NAD ⇌ 2,3-dihydrodipicolinate + NADH + H+ | defaultCompartment | - | - | -
DIHYDROPICRED-RXN-(NADP) | NADP + DELTA{1}-PIPERIDEINE-2-6-DICARBOXYLATE ⇌ NADPH + 2,3-dihydrodipicolinate + H+ | defaultCompartment | - | - | -
RXN-5041 | 2,3-dihydrodipicolinate + NAD → NADH + H+ + CPD-4841 | defaultCompartment | - | - | -
DLACTDEHYDROGNAD-RXN | D-LACTATE + NAD ⇌ NADH + Pyruvate | defaultCompartment | - | - | -
DXS-RXN | Pyruvate + Glyceraldehyde3-phosphate → DEOXYXYLULOSE-5P + CARBON-DIOXIDE | defaultCompartment | - | - | -
ICOSANOYL-COA-SYNTHASE-RXN-(NAD) | MALONYL-COA + 2 NADH + STEAROYL-COA + 2 H+ ⇌ 2 NAD + CARBON-DIOXIDE + H2O + ICOSANOYL-COA + CO-A | defaultCompartment | - | - | -
IGPSYN-RXN | CARBOXYPHENYLAMINO-DEOXYRIBULOSE-P ⇌ H2O + INDOLE-3-GLYCEROL-P + CARBON-DIOXIDE | defaultCompartment | - | - | -
RXN-1407 | INDOLE-3-GLYCEROL-P → GLYCEROL-3P + indol | defaultCompartment | - | - | -
RXN0-2382 | L-Serine + indol → H2O + L-Tryptophan | defaultCompartment | - | - | -
AROMATIC-L-AMINO-ACID-DECARBOXYLASE-RXN | L-Tryptophan → CARBON-DIOXIDE + Tryptamine | defaultCompartment | - | - | -
RXN-1401 | Tryptamine + H2O + OXYGEN-MOLECULE → Indoleacetaldehyde + HYDROGEN-PEROXIDE + NH3 | defaultCompartment | - | - | -
INDOLE-3-ACETALDEHYDE-OXIDASE-RXN | 2 H2O + 2 Indoleacetaldehyde + OXYGEN-MOLECULE → HYDROGEN-PEROXIDE + 2 Indoleacetate | defaultCompartment | - | - | -
RXN-2944 | L-ALPHA-ALANINE + Indoleacetate → H2O + INDOLE-3-ACETYL-ALA | defaultCompartment | - | - | -
RXN-2981 | H2O + INDOLE-3-ACETYL-ALA → L-ALPHA-ALANINE + Indoleacetate | defaultCompartment | - | - | -
RXN-2945 | L-Leucine + Indoleacetate → H2O + INDOLE-3-ACETYL-LEU | defaultCompartment | - | - | -
RXN-2982 | H2O + INDOLE-3-ACETYL-LEU → L-Leucine + Indoleacetate | defaultCompartment | - | - | -
RXN-2946 | L-ASPARTATE + Indoleacetate → H2O + INDOLE-3-ACETYL-ASP | defaultCompartment | - | - | -
RXN-2947 | L-Glutamate + Indoleacetate → H2O + INDOLE-3-ACETYL-GLU | defaultCompartment | - | - | -
RXN-2948 | Indoleacetate + L-Glutamine → H2O + INDOLE-3-ACETYL-GLN | defaultCompartment | - | - | -
RXN-5421 | 0.5 OXYGEN-MOLECULE + Indoleacetate → INDOLE-3-GLYCOLATE | defaultCompartment | - | - | -
RXN-5441 | INDOLE-3-GLYCOLATE ⇌ INDOLE-3-GLYOXYLATE | defaultCompartment | - | - | -
RXN-5581-(NAD) | NAD + Indoleacetaldehyde + H2O ⇌ NADH + Indoleacetate + H+ | defaultCompartment | - | - | -
RXN-5581-(NADP) | H2O + Indoleacetaldehyde + NADP ⇌ Indoleacetate + H+ + NADPH | defaultCompartment | - | - | -
LEU_tx | x_LEU ⇌ L-Leucine | defaultCompartment | - | - | -
ALA_tx | x_AALANINE ⇌ L-ALPHA-ALANINE | defaultCompartment | - | - | -
UDP-NACMUR-ALA-LIG-RXN | L-ALPHA-ALANINE + ATP + UDP-N-ACETYLMURAMATE → ADP + UDP-ACETYLMURAMOYL-ALA + Phosphate | defaultCompartment | - | - | -
UDP-NACMURALA-GLU-LIG-RXN | UDP-ACETYLMURAMOYL-ALA + D-GLT + ATP → ADP + UDP-AA-GLUTAMATE + Phosphate | defaultCompartment | - | - | -
UDP-NACMURALGLDAPLIG-RXN | UDP-AA-GLUTAMATE + ATP + MESO-DIAMINOPIMELATE → ADP + Phosphate + UDP-AAGM-DIAMINOHEPTANEDIOATE | defaultCompartment | - | - | -
RXN-3521 | 2 L-Ascorbate + HYDROGEN-PEROXIDE → 2 H2O + 2 CPD-318 | defaultCompartment | - | - | -
1.6.5.4-RXN | NADH + 2 CPD-318 → 2 L-Ascorbate + NAD | defaultCompartment | - | - | -
ETHYL-RXN | CPD-68 + OXYGEN-MOLECULE + L-Ascorbate → L-DEHYDRO-ASCORBATE + CARBON-DIOXIDE + 2 H2O + ETHYLENE-CMPD + HCN | defaultCompartment | - | - | -
MERCAPYSTRANS-RXN | HCN + 3-MERCAPTO-PYRUVATE → Pyruvate + Thiocyanate | defaultCompartment | - | - | -
R521-RXN | H2O + Thiocyanate → H2S + CPD-69 | defaultCompartment | - | - | -
ACSERLY-RXN | H2S + O-Acetyl-L-serine → L-Cysteine + Acetate | defaultCompartment | - | - | -
CYSPH-RXN | L-Cysteine + O-PHOSPHO-L-HOMOSERINE → Phosphate + L-CYSTATHIONINE | defaultCompartment | - | - | -
CYSTAGLY-RXN | H2O + L-CYSTATHIONINE → L-Cysteine + NH3 + 2-OXOBUTANOATE | defaultCompartment | - | - | -
CYSTEINE-DIOXYGENASE-RXN | L-Cysteine + OXYGEN-MOLECULE → 3-SULFINOALANINE | defaultCompartment | - | - | -
CYS_tx | x_CYS ⇌ L-Cysteine | defaultCompartment | - | - | -
GLUTCYSLIG-RXN | L-Cysteine + ATP + L-Glutamate → ADP + L-GAMMA-GLUTAMYLCYSTEINE + Phosphate | defaultCompartment | - | - | -
GLUTATHIONE-SYN-RXN | Glycine + L-GAMMA-GLUTAMYLCYSTEINE + ATP → GSH + ADP + Phosphate | defaultCompartment | - | - | -
GST-RXN | 1-CHLORO-24-DINITROBENZENE + GSH → S-24-DINITROPHENYLGLUTATHIONE + Cl- | defaultCompartment | - | - | -
PRODISULFREDUCT-A-RXN | GLUTAREDOXIN-1-OXIDIZED + 2 GSH → GLUTAREDOXIN-1-REDUCED + OXIDIZED-GLUTATHIONE | defaultCompartment | - | - | -
RXN0-722 | UDP + GLUTAREDOXIN-1-REDUCED → H2O + dUDP + GLUTAREDOXIN-1-OXIDIZED | defaultCompartment | - | - | -
DUDPKIN-RXN | ATP + dUDP → dUTP + ADP | defaultCompartment | - | - | -
DUTP-PYROP-RXN | H2O + dUTP → PPi + dUMP | defaultCompartment | - | - | -
3.5.4.12-RXN | NH3 + dUMP ⇌ H2O + dCMP | defaultCompartment | - | - | -
RXN-7913 | dCMP + ATP ⇌ ADP + dCDP | defaultCompartment | - | - | -
CDPREDUCT-RXN | H2O + Ox-Thioredoxin + dCDP ⇌ Red-Thioredoxin + CDP | defaultCompartment | - | - | -
CDPKIN-RXN | CDP + ATP → CTP + ADP | defaultCompartment | - | - | -
2.7.7.14-RXN | CTP + PHOSPHORYL-ETHANOLAMINE → PPi + CDP-ETHANOLAMINE | defaultCompartment | - | - | -
2.7.7.15-RXN | PHOSPHORYL-CHOLINE + CTP → PPi + CDP-CHOLINE | defaultCompartment | - | - | -
2.7.7.60-RXN | CTP + 2-C-METHYL-D-ERYTHRITOL-4-PHOSPHATE ⇌ PPi + 4-CYTIDINE-5-DIPHOSPHO-2-C | defaultCompartment | - | - | -
2.7.1.148-RXN | 4-CYTIDINE-5-DIPHOSPHO-2-C + ATP ⇌ 2-PHOSPHO-4-CYTIDINE-5-DIPHOSPHO-2-C-MET + ADP | defaultCompartment | - | - | -
RXN0-302 | 2-PHOSPHO-4-CYTIDINE-5-DIPHOSPHO-2-C-MET ⇌ 2C-METH-D-ERYTHRITOL-CYCLODIPHOSPHATE + CMP | defaultCompartment | - | - | -
RXN0-882 | H2O + NADP + HYDROXY-METHYL-BUTENYL-DIP ⇌ NADPH + 2C-METH-D-ERYTHRITOL-CYCLODIPHOSPHATE | defaultCompartment | - | - | -
DOLICHOL-KINASE-RXN | CTP + 4-{alpha-[(2E,6E)-3,7,11-trimethyldodeca-2,6,10-trien-1-yl]poly[(2Z)-2-methylbut-2-ene-1,4-diyl]}-3-methylbutan-1-ol → CDP + C80 dolichol phosphate | defaultCompartment | - | - | -
CMPKI-RXN | ATP + CMP ⇌ CDP + ADP | defaultCompartment | - | - | -
2.4.1.117-RXN | UDP-GLUCOSE + C80 dolichol phosphate → UDP + CPD-166 | defaultCompartment | - | - | -
RXN-5470 | CPD-5168 + CPD-166 → C80 dolichol phosphate + CPD-5169 | defaultCompartment | - | - | -
2.4.1.83-RXN | C80 dolichol phosphate + GDP-MANNOSE → GDP + CPD-171 | defaultCompartment | - | - | -
RXN-5466 | CPD-5164 + CPD-171 → CPD-5165 + C80 dolichol phosphate | defaultCompartment | - | - | -
2.7.8.15-RXN | UDP-N-ACETYL-D-GLUCOSAMINE + C80 dolichol phosphate → CPD-190 + UMP | defaultCompartment | - | - | -
UMPKI-RXN | ATP + UMP ⇌ UDP + ADP | defaultCompartment | - | - | -
UMP_tx | x_UMP ⇌ UMP | defaultCompartment | - | - | -
URACIL-PRIBOSYLTRANS-RXN | PPi + UMP → Uracil + PRPP | defaultCompartment | - | - | -
ATPPHOSPHORIBOSYLTRANS-RXN | PHOSPHORIBOSYL-ATP + PPi ⇌ ATP + PRPP | defaultCompartment | - | - | -
GUANPRIBOSYLTRAN-RXN | Guanine + PRPP → PPi + GMP | defaultCompartment | - | - | -
GMP_tx | x_GMP ⇌ GMP | defaultCompartment | - | - | -
GUANYL-KIN-RXN | GMP + ATP ⇌ GDP + ADP | defaultCompartment | - | - | -
RXN-7609 | H2O + GMP → Phosphate + Guanosine | defaultCompartment | - | - | -
GUANOSINE-DEAMINASE-RXN | H2O + Guanosine → Xanthosine + NH3 | defaultCompartment | - | - | -
RXN0-363 | H2O + Xanthosine → (2R,3R,4R)-2,3,4,5-tetrahydroxypentanal + XAN | defaultCompartment | - | - | -
RIBOKIN-RXN | (2R,3R,4R)-2,3,4,5-tetrahydroxypentanal + ATP → ADP + RIBOSE-5P | defaultCompartment | - | - | -
1TRANSKETO-RXN | XYLULOSE-5-PHOSPHATE + RIBOSE-5P ⇌ D-SEDOHEPTULOSE-7-P + Glyceraldehyde3-phosphate | defaultCompartment | - | - | -
1.2.1.9-RXN | H2O + NADP + Glyceraldehyde3-phosphate → NADPH + 3-Phosphoglycerate | defaultCompartment | - | - | -
PGLYCDEHYDROG-RXN | 3-Phosphoglycerate + NAD ⇌ 3-P-HYDROXYPYRUVATE + NADH | defaultCompartment | - | - | -
PSERTRANSAM-RXN | 3-P-SERINE + 2-KETOGLUTARATE ⇌ 3-P-HYDROXYPYRUVATE + L-Glutamate | defaultCompartment | - | - | -
GLUTAMATE-SYNTHASE-(NADH)-RXN | 2 L-Glutamate + NAD → 2-KETOGLUTARATE + NADH + L-Glutamine | defaultCompartment | - | - | -
ASNSYNB-RXN | L-ASPARTATE + L-Glutamine + H2O + ATP → PPi + AMP + L-Glutamate + L-Asparagine | defaultCompartment | - | - | -
ASN_tx | x_ASN ⇌ L-Asparagine | defaultCompartment | - | - | -
ASPARAGHYD-RXN | H2O + L-Asparagine → L-ASPARTATE + NH3 | defaultCompartment | - | - | -
ASNSYNA-RXN | L-ASPARTATE + NH3 + ATP → PPi + AMP + L-Asparagine | defaultCompartment | - | - | -
ASPARTASE-RXN | L-ASPARTATE → Fumarate + NH3 | defaultCompartment | - | - | -
RXN-863 | Fumarate + Toluol → Benzylsuccinate | defaultCompartment | - | - | -
RXN-864 | SUC-COA + Benzylsuccinate → Succinate + BENZYLSUCCINYL-COA | defaultCompartment | - | - | -
ASPARTATEKIN-RXN | L-ASPARTATE + ATP → L-BETA-ASPARTYL-P + ADP | defaultCompartment | - | - | -
ASPARTATE-SEMIALDEHYDE-DEHYDROGENASE-RXN | NADP + Phosphate + L-ASPARTATE-SEMIALDEHYDE ⇌ NADPH + L-BETA-ASPARTYL-P | defaultCompartment | - | - | -
ASP_tx | x_ASPARTATE ⇌ L-ASPARTATE | defaultCompartment | - | - | -
L-ASPARTATE-OXID-RXN | L-ASPARTATE + OXYGEN-MOLECULE → HYDROGEN-PEROXIDE + Iminoaspartate | defaultCompartment | - | - | -
QUINOLINATE-SYNTHA-RXN | DIHYDROXY-ACETONE-PHOSPHATE + Iminoaspartate → 2 H2O + Quinolinate + Phosphate | defaultCompartment | - | - | -
RXN-7610 | OXYGEN-MOLECULE + Urate ⇌ HYDROGEN-PEROXIDE + CARBON-DIOXIDE + Allantoin | defaultCompartment | - | - | -